One subsystem of Stanieria-Cyanosphaera (paromita98/RECONSTRUCTION-OF-GENOME-SCALE-METABOLIC-MODEL), a genome-scale metabolic model of Stanieria cyanosphaera: 4 reactions.

reaction | equation | compartment | EC | gene rule | PMID
hydrogen-peroxide:hydrogen-peroxide oxidoreductase | 2 H2O2 => 2 H2O + O2 | cytosol | 1.11.1.6, 1.11.1.21 | - | -
methanol:hydrogen-peroxide oxidoreductase | H2O2 + Methanol => 2 H2O + Formaldehyde | cytosol | 1.11.1.6, 1.11.1.21 | - | -
Hydorogen-peroxide:hydrogen-peroxide oxidoreductase | 3 O2 + 2 3-Hydroxyanthranilate => 3 H2O2 + Cinnavalininate | cytosol | 1.11.1.6 | - | -
Hydorogen-peroxide:hydrogen-peroxide oxidoreductase | 4 O2 + 2 3-Hydroxyanthranilate => 2 H+ + 2 H2O2 + 2 O2- + Cinnavalininate | cytosol | 1.11.1.6, 1.11.1.21 | - | -

Subsystem: PWY2